Toluene degradation in Clostridioides difficile R20291
Subsystem of 645463.57 (emmamglass/PATHGENN), a genome-scale metabolic model of Clostridioides difficile R20291. It holds 6 reactions and 4 genes.
The model file names no subsystems; reactions are grouped by the subsystem or pathway that their identifiers have in BiGG, VMH, KEGG or MetaCyc, so a group may be only a fragment of its pathway.
The model names genes by KEGG entries, such as marj:MARI_05380. These are probably homologs, not this organism's own genes.

1. Toluene,NADPH:oxogen oxidoreductase (2-hydroxylating) (rxn02540_c), EC 1.14.13.7
   Toluol + NADPH + O2 + H+ → o-Cresol + H2O + NADP  (cytosol)
   Genes: marj:MARI_05380

2. o-Cresol,NADPH:oxogen oxidoreductase (2-hydroxylating) (rxn02577_c), EC 1.14.13.7
   NADPH + O2 + H+ + o-Cresol → 3-Methylcatechol + H2O + NADP  (cytosol)
   Genes: marj:MARI_05380

3. 4-Methylmuconolactone lyase (decyclizing) (rxn03612_c), EC 5.5.1.1, 5.5.1.7
   4-Methylmuconolactone → H+ + 3-Methyl-cis,cis-muconate  (cytosol)
   Genes: psuu:Psuf_018500

4. muconate cycloisomerase (rxn16091_c), EC 5.5.1.1
   3-Methyl-cis,cis-muconate + H+ ⇌ 3-Methylmuconolactone  (cytosol)
   Genes: psuu:Psuf_018500

5. Dienelactone Hydrolase (rxn16084_c), EC 3.1.1.45
   2-Chloro-5-methyl-cis-dienelactone + H2O ⇌ 2-Chloro-5-methylmaleylacetate + H+  (cytosol)
   Genes: pla:Plav_2252 or mgy:MGMSRv2__3679

6. Dienelactone Hydrolase (rxn16082_c), EC 3.1.1.45
   3-Chloro-2-methylmaleylacetate + H+ → 3-Chloro-2-methyldienelactone + H2O  (cytosol)
   Genes: pla:Plav_2252 or mgy:MGMSRv2__3679

Genes: marj:MARI_05380, psuu:Psuf_018500, pla:Plav_2252, mgy:MGMSRv2__3679